iPN730_etac (itsamit/Lachancea-kluyveri): Steroid biosynthesis
Organism: an organism or community that the file does not name
5 reactions and 6 genes.
The model file names no subsystems; reactions are grouped by the subsystem or pathway that their identifiers have in BiGG, VMH, KEGG or MetaCyc, so a group may be only a fragment of its pathway.

reaction | equation | compartment | EC | gene rule | PMID
C s24 sterol reductase endoplamic reticular | 5 7 22 2428 Ergostatetraenol + H plus + NADPH → Ergosterol + NADP | endoplasmic_Reticulum | 1.3.1.71 | PCCGCIGL_08015 | -
lanosterol synthase | Squalene 2 3 oxide → Lanosterol | cytosol | 5.4.99.7 | PCCGCIGL_06015 | -
S adenosyl methionine delta 24 sterol c methyltransferase | S Adenosyl L methionine + Zymosterol → S Adenosyl homocysteine + Fecosterol + H plus | cytosol | 2.1.1.41 | PCCGCIGL_05775 | -
C-8 sterol isomerase | Fecosterol → Episterol | cytosol | - | PCCGCIGL_00139 | -
Squalene epoxidase endoplasmic reticular NADP | H plus + NADPH + O2 + Supraene → Squalene 2 3 oxide + H2O + NADP | endoplasmic_Reticulum | 1.14.13.132, 1.14.99.7 | PCCGCIGL_06125 or PCCGCIGL_06286 | -